Mus musculus (SchroederLabWSU/ecMMU1868-TPS): Transport, extracellular (part 15 of 37)
Organism: Mus musculus
6163 reactions and 291 genes.

- Prostaglandin D2 [cytoplasm] + 2.89452 prot_A0JNU1 [cytoplasm] -> Prostaglandin D2 [extracellular]. Organic anion transporter 5 Utilized transport (reversible), encoded by Slc22a29.
- Prostaglandin D2 [extracellular] + 3.56082 prot_Q76M72 [cytoplasm] -> Prostaglandin D2 [cytoplasm]. Organic anion transporter 5 Utilized transport, encoded by Slc22a27.
- Prostaglandin D2 [cytoplasm] + 3.78618 prot_Q810T7 [cytoplasm] -> Prostaglandin D2 [extracellular]. Organic anion transporter 5 Utilized transport (reversible), encoded by Slc22a30.
- Prostaglandin D2 [extracellular] + 23.397 prot_Q8VCA0 [cytoplasm] -> Prostaglandin D2 [cytoplasm]. Organic anion transporter 5 Utilized transport, encoded by Slc22a19.
- Prostaglandin D2 [cytoplasm] + 1.85433 prot_Q8BWE8 [cytoplasm] -> Prostaglandin D2 [extracellular]. Organic anion transporter 5 Utilized transport (reversible), encoded by Slc22a28.
- Prostaglandin D2 [extracellular] + 9.76927 prot_Q8VDE6 [cytoplasm] -> Prostaglandin D2 [cytoplasm]. Organic anion transporter 5 Utilized transport, encoded by Slc22a26.
- Prostaglandin D2 [extracellular] + 2.89452 prot_A0JNU1 [cytoplasm] -> Prostaglandin D2 [cytoplasm]. Organic anion transporter 5 Utilized transport, encoded by Slc22a29.
- Prostaglandin D2 [extracellular] + 3.78618 prot_Q810T7 [cytoplasm] -> Prostaglandin D2 [cytoplasm]. Organic anion transporter 5 Utilized transport, encoded by Slc22a30.
- Prostaglandin D2 [extracellular] + 1.85433 prot_Q8BWE8 [cytoplasm] -> Prostaglandin D2 [cytoplasm]. Organic anion transporter 5 Utilized transport, encoded by Slc22a28.
- Reduced Glutathione [cytoplasm] + Bicarbonate [cytoplasm] + Prostaglandin E1 [extracellular] + 2.03531 prot_Q3TED0 [cytoplasm] -> Reduced Glutathione [extracellular] + Bicarbonate [extracellular] + Prostaglandin E1 [cytoplasm]. Resistance-Nodulation-Cell Division (RND) TCDB:2.A.60.1.2, encoded by Slco2a1.
- Adenosine Triphosphate [cytoplasm] + Water [cytoplasm] + Prostaglandin E1 [cytoplasm] + 113.092 prot_E9Q236 [cytoplasm] -> Adenosine Diphosphate [cytoplasm] + Proton [cytoplasm] + Orthophosphate [cytoplasm] + Prostaglandin E1 [extracellular]. Prostaglandine E1 transport (ATP-dependent), encoded by Abcc4.
- Glutathionyl-Leuc4 [cytoplasm] + Bicarbonate [cytoplasm] + Prostaglandin E1 [extracellular] + 0.0292857 prot_Q8BZU3 [cytoplasm] -> Glutathionyl-Leuc4 [extracellular] + Bicarbonate [extracellular] + Prostaglandin E1 [cytoplasm]. Resistance-Nodulation-Cell Division (RND) TCDB:2.A.60.1.5, encoded by Slco2b1.
- Prostaglandin E1 [cytoplasm] + 3.64293 prot_Q76M72 [cytoplasm] -> Prostaglandin E1 [extracellular]. Organic anion transporter 5 Utilized transport (reversible), encoded by Slc22a27.
- 1-(S-Glutathionyl)-2,4-Dinitrobenzene [cytoplasm] + Bicarbonate [cytoplasm] + Prostaglandin E1 [extracellular] + 0.0090418 prot_Q8BZU3 [cytoplasm] -> 1-(S-Glutathionyl)-2,4-Dinitrobenzene [extracellular] + Bicarbonate [extracellular] + Prostaglandin E1 [cytoplasm]. Resistance-Nodulation-Cell Division (RND) TCDB:2.A.60.1.5, encoded by Slco2b1.
- Prostaglandin E1 [cytoplasm] + 21.9996 prot_Q8VCA0 [cytoplasm] -> Prostaglandin E1 [extracellular]. Organic anion transporter 5 Utilized transport (reversible), encoded by Slc22a19.
- S-Glutathionyl-Ethacrynic-Acid [cytoplasm] + Bicarbonate [cytoplasm] + Prostaglandin E1 [extracellular] + 0.0292857 prot_Q8BZU3 [cytoplasm] -> S-Glutathionyl-Ethacrynic-Acid [extracellular] + Bicarbonate [extracellular] + Prostaglandin E1 [cytoplasm]. Resistance-Nodulation-Cell Division (RND) TCDB:2.A.60.1.5, encoded by Slco2b1.
- Prostaglandin E1 [cytoplasm] + 8.90119 prot_Q8VDE6 [cytoplasm] -> Prostaglandin E1 [extracellular]. Organic anion transporter 5 Utilized transport (reversible), encoded by Slc22a26.
- Prostaglandin E1 [extracellular] + 3.64293 prot_Q76M72 [cytoplasm] -> Prostaglandin E1 [cytoplasm]. Organic anion transporter 5 Utilized transport, encoded by Slc22a27.
- Prostaglandin E1 [cytoplasm] + 3.72868 prot_A0JNU1 [cytoplasm] -> Prostaglandin E1 [extracellular]. Organic anion transporter 5 Utilized transport (reversible), encoded by Slc22a29.
- Prostaglandin E1 [extracellular] + 21.9996 prot_Q8VCA0 [cytoplasm] -> Prostaglandin E1 [cytoplasm]. Organic anion transporter 5 Utilized transport, encoded by Slc22a19.
- Prostaglandin E1 [cytoplasm] + 3.82507 prot_Q810T7 [cytoplasm] -> Prostaglandin E1 [extracellular]. Organic anion transporter 5 Utilized transport (reversible), encoded by Slc22a30.
- Prostaglandin E1 [extracellular] + 8.90119 prot_Q8VDE6 [cytoplasm] -> Prostaglandin E1 [cytoplasm]. Organic anion transporter 5 Utilized transport, encoded by Slc22a26.
- Prostaglandin E1 [cytoplasm] + 1.83435 prot_Q8BWE8 [cytoplasm] -> Prostaglandin E1 [extracellular]. Organic anion transporter 5 Utilized transport (reversible), encoded by Slc22a28.
- Prostaglandin E1 [extracellular] + 3.72868 prot_A0JNU1 [cytoplasm] -> Prostaglandin E1 [cytoplasm]. Organic anion transporter 5 Utilized transport, encoded by Slc22a29.
- Prostaglandin E1 [extracellular] + 3.82507 prot_Q810T7 [cytoplasm] -> Prostaglandin E1 [cytoplasm]. Organic anion transporter 5 Utilized transport, encoded by Slc22a30.
- Prostaglandin E1 [extracellular] + 1.83435 prot_Q8BWE8 [cytoplasm] -> Prostaglandin E1 [cytoplasm]. Organic anion transporter 5 Utilized transport, encoded by Slc22a28.
- Reduced Glutathione [cytoplasm] + Bicarbonate [cytoplasm] + Prostaglandin F2Alpha [extracellular] + 2.03531 prot_Q3TED0 [cytoplasm] -> Reduced Glutathione [extracellular] + Bicarbonate [extracellular] + Prostaglandin F2Alpha [cytoplasm]. Resistance-Nodulation-Cell Division (RND) TCDB:2.A.60.1.2, encoded by Slco2a1.
- Prostaglandin F2Alpha [cytoplasm] + 7.33015 prot_O70577 [cytoplasm] -> Prostaglandin F2Alpha [extracellular]. Prostaglandin uniport (reversible), encoded by Slc22a2.
- Prostaglandin F2Alpha [extracellular] + 7.33015 prot_O70577 [cytoplasm] -> Prostaglandin F2Alpha [cytoplasm]. Prostaglandin uniport, encoded by Slc22a2.
- Prostaglandin F2Alpha [cytoplasm] + 29.948 prot_A0A3B2WB35 [cytoplasm] -> Prostaglandin F2Alpha [extracellular]. Prostaglandin uniport (reversible), encoded by Slc22a1.
- Prostaglandin F2Alpha [extracellular] + 29.948 prot_A0A3B2WB35 [cytoplasm] -> Prostaglandin F2Alpha [cytoplasm]. Prostaglandin uniport, encoded by Slc22a1.
- Glutathionyl-Leuc4 [cytoplasm] + Bicarbonate [cytoplasm] + Prostaglandin F2Alpha [extracellular] + 0.0292857 prot_Q8BZU3 [cytoplasm] -> Glutathionyl-Leuc4 [extracellular] + Bicarbonate [extracellular] + Prostaglandin F2Alpha [cytoplasm]. Resistance-Nodulation-Cell Division (RND) TCDB:2.A.60.1.5, encoded by Slco2b1.
- 1-(S-Glutathionyl)-2,4-Dinitrobenzene [cytoplasm] + Bicarbonate [cytoplasm] + Prostaglandin F2Alpha [extracellular] + 0.0090418 prot_Q8BZU3 [cytoplasm] -> 1-(S-Glutathionyl)-2,4-Dinitrobenzene [extracellular] + Bicarbonate [extracellular] + Prostaglandin F2Alpha [cytoplasm]. Resistance-Nodulation-Cell Division (RND) TCDB:2.A.60.1.5, encoded by Slco2b1.
- S-Glutathionyl-Ethacrynic-Acid [cytoplasm] + Bicarbonate [cytoplasm] + Prostaglandin F2Alpha [extracellular] + 0.0292857 prot_Q8BZU3 [cytoplasm] -> S-Glutathionyl-Ethacrynic-Acid [extracellular] + Bicarbonate [extracellular] + Prostaglandin F2Alpha [cytoplasm]. Resistance-Nodulation-Cell Division (RND) TCDB:2.A.60.1.5, encoded by Slco2b1.
- Reduced Glutathione [cytoplasm] + Bicarbonate [cytoplasm] + Prostaglandin H2 [extracellular] + 2.03531 prot_Q3TED0 [cytoplasm] -> Reduced Glutathione [extracellular] + Bicarbonate [extracellular] + Prostaglandin H2 [cytoplasm]. Resistance-Nodulation-Cell Division (RND) TCDB:2.A.60.1.2, encoded by Slco2a1.
- Prostaglandin H2 [cytoplasm] + 2.84552 prot_Q76M72 [cytoplasm] -> Prostaglandin H2 [extracellular]. Organic anion transporter 5 Utilized transport (reversible), encoded by Slc22a27.
- Glutathionyl-Leuc4 [cytoplasm] + Bicarbonate [cytoplasm] + Prostaglandin H2 [extracellular] + 0.0292857 prot_Q8BZU3 [cytoplasm] -> Glutathionyl-Leuc4 [extracellular] + Bicarbonate [extracellular] + Prostaglandin H2 [cytoplasm]. Resistance-Nodulation-Cell Division (RND) TCDB:2.A.60.1.5, encoded by Slco2b1.
- Prostaglandin H2 [cytoplasm] + 6.83319 prot_Q8VCA0 [cytoplasm] -> Prostaglandin H2 [extracellular]. Organic anion transporter 5 Utilized transport (reversible), encoded by Slc22a19.
- 1-(S-Glutathionyl)-2,4-Dinitrobenzene [cytoplasm] + Bicarbonate [cytoplasm] + Prostaglandin H2 [extracellular] + 0.0090418 prot_Q8BZU3 [cytoplasm] -> 1-(S-Glutathionyl)-2,4-Dinitrobenzene [extracellular] + Bicarbonate [extracellular] + Prostaglandin H2 [cytoplasm]. Resistance-Nodulation-Cell Division (RND) TCDB:2.A.60.1.5, encoded by Slco2b1.
- Prostaglandin H2 [cytoplasm] + 11.1377 prot_Q8VDE6 [cytoplasm] -> Prostaglandin H2 [extracellular]. Organic anion transporter 5 Utilized transport (reversible), encoded by Slc22a26.
- S-Glutathionyl-Ethacrynic-Acid [cytoplasm] + Bicarbonate [cytoplasm] + Prostaglandin H2 [extracellular] + 0.0292857 prot_Q8BZU3 [cytoplasm] -> S-Glutathionyl-Ethacrynic-Acid [extracellular] + Bicarbonate [extracellular] + Prostaglandin H2 [cytoplasm]. Resistance-Nodulation-Cell Division (RND) TCDB:2.A.60.1.5, encoded by Slco2b1.
- Prostaglandin H2 [cytoplasm] + 1.69124 prot_A0JNU1 [cytoplasm] -> Prostaglandin H2 [extracellular]. Organic anion transporter 5 Utilized transport (reversible), encoded by Slc22a29.
- Prostaglandin H2 [extracellular] + 2.84552 prot_Q76M72 [cytoplasm] -> Prostaglandin H2 [cytoplasm]. Organic anion transporter 5 Utilized transport, encoded by Slc22a27.
- Prostaglandin H2 [cytoplasm] + 2.23825 prot_Q810T7 [cytoplasm] -> Prostaglandin H2 [extracellular]. Organic anion transporter 5 Utilized transport (reversible), encoded by Slc22a30.
- Prostaglandin H2 [extracellular] + 6.83319 prot_Q8VCA0 [cytoplasm] -> Prostaglandin H2 [cytoplasm]. Organic anion transporter 5 Utilized transport, encoded by Slc22a19.
- Prostaglandin H2 [cytoplasm] + 1.31112 prot_Q8BWE8 [cytoplasm] -> Prostaglandin H2 [extracellular]. Organic anion transporter 5 Utilized transport (reversible), encoded by Slc22a28.
- Prostaglandin H2 [extracellular] + 11.1377 prot_Q8VDE6 [cytoplasm] -> Prostaglandin H2 [cytoplasm]. Organic anion transporter 5 Utilized transport, encoded by Slc22a26.
- Prostaglandin H2 [extracellular] + 1.69124 prot_A0JNU1 [cytoplasm] -> Prostaglandin H2 [cytoplasm]. Organic anion transporter 5 Utilized transport, encoded by Slc22a29.
- Prostaglandin H2 [extracellular] + 2.23825 prot_Q810T7 [cytoplasm] -> Prostaglandin H2 [cytoplasm]. Organic anion transporter 5 Utilized transport, encoded by Slc22a30.
- Prostaglandin H2 [extracellular] + 1.31112 prot_Q8BWE8 [cytoplasm] -> Prostaglandin H2 [cytoplasm]. Organic anion transporter 5 Utilized transport, encoded by Slc22a28.
- Reduced Glutathione [cytoplasm] + Bicarbonate [cytoplasm] + Prostaglandin I2 [extracellular] + 2.03531 prot_Q3TED0 [cytoplasm] -> Reduced Glutathione [extracellular] + Bicarbonate [extracellular] + Prostaglandin I2 [cytoplasm]. Resistance-Nodulation-Cell Division (RND) TCDB:2.A.60.1.2, encoded by Slco2a1.
- Prostaglandin I2 + 0.912804 prot_standard -> 15-Keto-Prostaglandin F2A in the cytoplasm. Formation of Prostaglandin I2, no gene assigned.
- 15-Keto-Prostaglandin F2A + 0.912804 prot_standard -> Prostaglandin I2 in the cytoplasm. Formation of Prostaglandin I2 (reversible), no gene assigned.
- Prostaglandin I2 [cytoplasm] + 3.57671 prot_Q76M72 [cytoplasm] -> Prostaglandin I2 [extracellular]. Organic anion transporter 5 Utilized transport (reversible), encoded by Slc22a27.
- Glutathionyl-Leuc4 [cytoplasm] + Bicarbonate [cytoplasm] + Prostaglandin I2 [extracellular] + 0.0292857 prot_Q8BZU3 [cytoplasm] -> Glutathionyl-Leuc4 [extracellular] + Bicarbonate [extracellular] + Prostaglandin I2 [cytoplasm]. Resistance-Nodulation-Cell Division (RND) TCDB:2.A.60.1.5, encoded by Slco2b1.
- Prostaglandin I2 [cytoplasm] + 19.4755 prot_Q8VCA0 [cytoplasm] -> Prostaglandin I2 [extracellular]. Organic anion transporter 5 Utilized transport (reversible), encoded by Slc22a19.
- 1-(S-Glutathionyl)-2,4-Dinitrobenzene [cytoplasm] + Bicarbonate [cytoplasm] + Prostaglandin I2 [extracellular] + 0.0090418 prot_Q8BZU3 [cytoplasm] -> 1-(S-Glutathionyl)-2,4-Dinitrobenzene [extracellular] + Bicarbonate [extracellular] + Prostaglandin I2 [cytoplasm]. Resistance-Nodulation-Cell Division (RND) TCDB:2.A.60.1.5, encoded by Slco2b1.
- Prostaglandin I2 [cytoplasm] + 7.89252 prot_Q8VDE6 [cytoplasm] -> Prostaglandin I2 [extracellular]. Organic anion transporter 5 Utilized transport (reversible), encoded by Slc22a26.
- S-Glutathionyl-Ethacrynic-Acid [cytoplasm] + Bicarbonate [cytoplasm] + Prostaglandin I2 [extracellular] + 0.0292857 prot_Q8BZU3 [cytoplasm] -> S-Glutathionyl-Ethacrynic-Acid [extracellular] + Bicarbonate [extracellular] + Prostaglandin I2 [cytoplasm]. Resistance-Nodulation-Cell Division (RND) TCDB:2.A.60.1.5, encoded by Slco2b1.
- Prostaglandin I2 [cytoplasm] + 3.07825 prot_A0JNU1 [cytoplasm] -> Prostaglandin I2 [extracellular]. Organic anion transporter 5 Utilized transport (reversible), encoded by Slc22a29.
- Prostaglandin I2 [extracellular] + 3.57671 prot_Q76M72 [cytoplasm] -> Prostaglandin I2 [cytoplasm]. Organic anion transporter 5 Utilized transport, encoded by Slc22a27.
- Prostaglandin I2 [cytoplasm] + 3.31523 prot_Q810T7 [cytoplasm] -> Prostaglandin I2 [extracellular]. Organic anion transporter 5 Utilized transport (reversible), encoded by Slc22a30.
- Prostaglandin I2 [extracellular] + 19.4755 prot_Q8VCA0 [cytoplasm] -> Prostaglandin I2 [cytoplasm]. Organic anion transporter 5 Utilized transport, encoded by Slc22a19.
- Prostaglandin I2 [cytoplasm] + 2.10967 prot_Q8BWE8 [cytoplasm] -> Prostaglandin I2 [extracellular]. Organic anion transporter 5 Utilized transport (reversible), encoded by Slc22a28.
- Prostaglandin I2 [extracellular] + 7.89252 prot_Q8VDE6 [cytoplasm] -> Prostaglandin I2 [cytoplasm]. Organic anion transporter 5 Utilized transport, encoded by Slc22a26.
- Prostaglandin I2 [extracellular] + 3.07825 prot_A0JNU1 [cytoplasm] -> Prostaglandin I2 [cytoplasm]. Organic anion transporter 5 Utilized transport, encoded by Slc22a29.
- Prostaglandin I2 [extracellular] + 3.31523 prot_Q810T7 [cytoplasm] -> Prostaglandin I2 [cytoplasm]. Organic anion transporter 5 Utilized transport, encoded by Slc22a30.
- Prostaglandin I2 [extracellular] + 2.10967 prot_Q8BWE8 [cytoplasm] -> Prostaglandin I2 [cytoplasm]. Organic anion transporter 5 Utilized transport, encoded by Slc22a28.
- Bicarbonate [cytoplasm] + 0.0292857 prot_Q8BZU3 [cytoplasm] + Ursodeoxycholic acid 3-sulfate [extracellular] -> Bicarbonate [extracellular] + Ursodeoxycholic acid 3-sulfate [cytoplasm]. Ursodeoxycholic acid 3-sulfate transport via bicarbonate countertransport, encoded by Slco2b1.
- Adenosine Triphosphate [cytoplasm] + Water [cytoplasm] + 10.218 prot_Q9CVX4 [cytoplasm] + Ursodeoxycholic acid 3-sulfate [cytoplasm] -> Adenosine Diphosphate [cytoplasm] + Proton [cytoplasm] + Orthophosphate [cytoplasm] + Ursodeoxycholic acid 3-sulfate [extracellular]. Ursodeoxycholic acid 3-sulfate ABC bile acid transporter, encoded by Abcc3.
- Adenosine Triphosphate [cytoplasm] + Water [cytoplasm] + 174.285 prot_E9Q236 [cytoplasm] + Ursodeoxycholic acid 3-sulfate [cytoplasm] -> Adenosine Diphosphate [cytoplasm] + Proton [cytoplasm] + Orthophosphate [cytoplasm] + Ursodeoxycholic acid 3-sulfate [extracellular]. Ursodeoxycholic acid 3-sulfate ABC bile acid transporter, encoded by Abcc4.
- Adenosine Triphosphate [cytoplasm] + Water [cytoplasm] + 16.5655 prot_Q9JL42 [cytoplasm] + Ursodeoxycholic acid 3-sulfate [cytoplasm] -> Adenosine Diphosphate [cytoplasm] + Proton [cytoplasm] + Orthophosphate [cytoplasm] + Ursodeoxycholic acid 3-sulfate [extracellular]. Ursodeoxycholic acid 3-sulfate ABC bile acid transporter, encoded by Abcc2.
- Adenosine Triphosphate [cytoplasm] + Water [cytoplasm] + 6.92911 prot_A0A0N4SWA2 [cytoplasm] + Ursodeoxycholic acid 3-sulfate [cytoplasm] -> Adenosine Diphosphate [cytoplasm] + Proton [cytoplasm] + Orthophosphate [cytoplasm] + Ursodeoxycholic acid 3-sulfate [extracellular]. Ursodeoxycholic acid 3-sulfate ABC bile acid transporter, encoded by Abcg2.
- Glutathionyl-Leuc4 [cytoplasm] + Bicarbonate [cytoplasm] + 364.949 prot_Q99K89 [cytoplasm] + Taurochenodeoxycholate [extracellular] -> Glutathionyl-Leuc4 [extracellular] + Bicarbonate [extracellular] + Taurochenodeoxycholate [cytoplasm]. Resistance-Nodulation-Cell Division (RND) TCDB:2.A.60.1.14, encoded by Slco1a5.
- Taurochenodeoxycholate [cytoplasm] -> Taurochenodeoxycholate [extracellular]. Bile acid intracellular transport (reversible), no gene assigned.
- Taurochenodeoxycholate [extracellular] -> Taurochenodeoxycholate [cytoplasm]. Bile acid intracellular transport, no gene assigned.
- Adenosine Triphosphate [cytoplasm] + Water [cytoplasm] + 533.018 prot_Q9JL39 [cytoplasm] + Taurochenodeoxycholate [cytoplasm] -> Adenosine Diphosphate [cytoplasm] + Proton [cytoplasm] + Orthophosphate [cytoplasm] + Taurochenodeoxycholate [extracellular]. ATP-binding Cassette (ABC) TCDB:3.A.1.201.2, encoded by Abcb11.
- 2 Sodium [extracellular] + 682.433 prot_A0A8V5KH54 [cytoplasm] + Taurochenodeoxycholate [extracellular] -> 2 Sodium [cytoplasm] + Taurochenodeoxycholate [cytoplasm]. Glycoside-Pentoside-Hexuronide (GPH):Cation Symporter TCDB:2.A.28.1.1, encoded by Slc10a1.
- 1-(S-Glutathionyl)-2,4-Dinitrobenzene [cytoplasm] + Bicarbonate [cytoplasm] + 0.567566 prot_Q99K89 [cytoplasm] + Taurochenodeoxycholate [extracellular] -> 1-(S-Glutathionyl)-2,4-Dinitrobenzene [extracellular] + Bicarbonate [extracellular] + Taurochenodeoxycholate [cytoplasm]. Resistance-Nodulation-Cell Division (RND) TCDB:2.A.60.1.14, encoded by Slco1a5.
- S-Glutathionyl-Ethacrynic-Acid [cytoplasm] + Bicarbonate [cytoplasm] + 364.949 prot_Q99K89 [cytoplasm] + Taurochenodeoxycholate [extracellular] -> S-Glutathionyl-Ethacrynic-Acid [extracellular] + Bicarbonate [extracellular] + Taurochenodeoxycholate [cytoplasm]. Resistance-Nodulation-Cell Division (RND) TCDB:2.A.60.1.14, encoded by Slco1a5.
- Lithocholate [extracellular] + S-Glutathionyl-Ethacrynic-Acid [cytoplasm] + Bicarbonate [cytoplasm] + 827.944 prot_Q99K89 [cytoplasm] -> Lithocholate [cytoplasm] + S-Glutathionyl-Ethacrynic-Acid [extracellular] + Bicarbonate [extracellular]. Resistance-Nodulation-Cell Division (RND) TCDB:2.A.60.1.14, encoded by Slco1a5.
- Taurolithocholate [extracellular] + Glutathionyl-Leuc4 [cytoplasm] + Bicarbonate [cytoplasm] + 332.169 prot_Q99K89 [cytoplasm] -> Taurolithocholate [cytoplasm] + Glutathionyl-Leuc4 [extracellular] + Bicarbonate [extracellular]. Resistance-Nodulation-Cell Division (RND) TCDB:2.A.60.1.14, encoded by Slco1a5.
- Taurolithocholate [extracellular] + 1-(S-Glutathionyl)-2,4-Dinitrobenzene [cytoplasm] + Bicarbonate [cytoplasm] + 0.567566 prot_Q99K89 [cytoplasm] -> Taurolithocholate [cytoplasm] + 1-(S-Glutathionyl)-2,4-Dinitrobenzene [extracellular] + Bicarbonate [extracellular]. Resistance-Nodulation-Cell Division (RND) TCDB:2.A.60.1.14, encoded by Slco1a5.
- Taurolithocholate [extracellular] + S-Glutathionyl-Ethacrynic-Acid [cytoplasm] + Bicarbonate [cytoplasm] + 332.169 prot_Q99K89 [cytoplasm] -> Taurolithocholate [cytoplasm] + S-Glutathionyl-Ethacrynic-Acid [extracellular] + Bicarbonate [extracellular]. Resistance-Nodulation-Cell Division (RND) TCDB:2.A.60.1.14, encoded by Slco1a5.
- Glycolithocholate [extracellular] + Glutathionyl-Leuc4 [cytoplasm] + Bicarbonate [cytoplasm] + 518.432 prot_Q99K89 [cytoplasm] -> Glycolithocholate [cytoplasm] + Glutathionyl-Leuc4 [extracellular] + Bicarbonate [extracellular]. Resistance-Nodulation-Cell Division (RND) TCDB:2.A.60.1.14, encoded by Slco1a5.
- Glycolithocholate [extracellular] + 1-(S-Glutathionyl)-2,4-Dinitrobenzene [cytoplasm] + Bicarbonate [cytoplasm] + 0.567566 prot_Q99K89 [cytoplasm] -> Glycolithocholate [cytoplasm] + 1-(S-Glutathionyl)-2,4-Dinitrobenzene [extracellular] + Bicarbonate [extracellular]. Resistance-Nodulation-Cell Division (RND) TCDB:2.A.60.1.14, encoded by Slco1a5.
- Glycolithocholate [extracellular] + S-Glutathionyl-Ethacrynic-Acid [cytoplasm] + Bicarbonate [cytoplasm] + 518.432 prot_Q99K89 [cytoplasm] -> Glycolithocholate [cytoplasm] + S-Glutathionyl-Ethacrynic-Acid [extracellular] + Bicarbonate [extracellular]. Resistance-Nodulation-Cell Division (RND) TCDB:2.A.60.1.14, encoded by Slco1a5.
- Ursodeoxycholate [extracellular] + S-Glutathionyl-Ethacrynic-Acid [cytoplasm] + Bicarbonate [cytoplasm] + 1459.8 prot_Q99K89 [cytoplasm] -> Ursodeoxycholate [cytoplasm] + S-Glutathionyl-Ethacrynic-Acid [extracellular] + Bicarbonate [extracellular]. Resistance-Nodulation-Cell Division (RND) TCDB:2.A.60.1.14, encoded by Slco1a5.
- Tauroursodeoxycholate [extracellular] + Glutathionyl-Leuc4 [cytoplasm] + Bicarbonate [cytoplasm] + 538.565 prot_Q99K89 [cytoplasm] -> Tauroursodeoxycholate [cytoplasm] + Glutathionyl-Leuc4 [extracellular] + Bicarbonate [extracellular]. Resistance-Nodulation-Cell Division (RND) TCDB:2.A.60.1.14, encoded by Slco1a5.
- Tauroursodeoxycholate [extracellular] + 1-(S-Glutathionyl)-2,4-Dinitrobenzene [cytoplasm] + Bicarbonate [cytoplasm] + 0.567566 prot_Q99K89 [cytoplasm] -> Tauroursodeoxycholate [cytoplasm] + 1-(S-Glutathionyl)-2,4-Dinitrobenzene [extracellular] + Bicarbonate [extracellular]. Resistance-Nodulation-Cell Division (RND) TCDB:2.A.60.1.14, encoded by Slco1a5.
- Tauroursodeoxycholate [extracellular] + S-Glutathionyl-Ethacrynic-Acid [cytoplasm] + Bicarbonate [cytoplasm] + 538.565 prot_Q99K89 [cytoplasm] -> Tauroursodeoxycholate [cytoplasm] + S-Glutathionyl-Ethacrynic-Acid [extracellular] + Bicarbonate [extracellular]. Resistance-Nodulation-Cell Division (RND) TCDB:2.A.60.1.14, encoded by Slco1a5.
- Glycoursodeoxycholate [extracellular] + Glutathionyl-Leuc4 [cytoplasm] + Bicarbonate [cytoplasm] + 462.269 prot_Q99K89 [cytoplasm] -> Glycoursodeoxycholate [cytoplasm] + Glutathionyl-Leuc4 [extracellular] + Bicarbonate [extracellular]. Resistance-Nodulation-Cell Division (RND) TCDB:2.A.60.1.14, encoded by Slco1a5.
- Glycoursodeoxycholate [extracellular] + 1-(S-Glutathionyl)-2,4-Dinitrobenzene [cytoplasm] + Bicarbonate [cytoplasm] + 0.567566 prot_Q99K89 [cytoplasm] -> Glycoursodeoxycholate [cytoplasm] + 1-(S-Glutathionyl)-2,4-Dinitrobenzene [extracellular] + Bicarbonate [extracellular]. Resistance-Nodulation-Cell Division (RND) TCDB:2.A.60.1.14, encoded by Slco1a5.
- Glycoursodeoxycholate [extracellular] + S-Glutathionyl-Ethacrynic-Acid [cytoplasm] + Bicarbonate [cytoplasm] + 462.269 prot_Q99K89 [cytoplasm] -> Glycoursodeoxycholate [cytoplasm] + S-Glutathionyl-Ethacrynic-Acid [extracellular] + Bicarbonate [extracellular]. Resistance-Nodulation-Cell Division (RND) TCDB:2.A.60.1.14, encoded by Slco1a5.
- Sulfoglycolithocholate [extracellular] + Glutathionyl-Leuc4 [cytoplasm] + Bicarbonate [cytoplasm] + 342.421 prot_Q99K89 [cytoplasm] -> Sulfoglycolithocholate [cytoplasm] + Glutathionyl-Leuc4 [extracellular] + Bicarbonate [extracellular]. Resistance-Nodulation-Cell Division (RND) TCDB:2.A.60.1.14, encoded by Slco1a5.
- Sulfoglycolithocholate [extracellular] + 1-(S-Glutathionyl)-2,4-Dinitrobenzene [cytoplasm] + Bicarbonate [cytoplasm] + 0.567566 prot_Q99K89 [cytoplasm] -> Sulfoglycolithocholate [cytoplasm] + 1-(S-Glutathionyl)-2,4-Dinitrobenzene [extracellular] + Bicarbonate [extracellular]. Resistance-Nodulation-Cell Division (RND) TCDB:2.A.60.1.14, encoded by Slco1a5.
- Sulfoglycolithocholate [extracellular] + S-Glutathionyl-Ethacrynic-Acid [cytoplasm] + Bicarbonate [cytoplasm] + 342.421 prot_Q99K89 [cytoplasm] -> Sulfoglycolithocholate [cytoplasm] + S-Glutathionyl-Ethacrynic-Acid [extracellular] + Bicarbonate [extracellular]. Resistance-Nodulation-Cell Division (RND) TCDB:2.A.60.1.14, encoded by Slco1a5.
- Sulfotaurolithocholate [extracellular] + Glutathionyl-Leuc4 [cytoplasm] + Bicarbonate [cytoplasm] + 2521.46 prot_Q99K89 [cytoplasm] -> Sulfotaurolithocholate [cytoplasm] + Glutathionyl-Leuc4 [extracellular] + Bicarbonate [extracellular]. Resistance-Nodulation-Cell Division (RND) TCDB:2.A.60.1.14, encoded by Slco1a5.
- Sulfotaurolithocholate [extracellular] + 1-(S-Glutathionyl)-2,4-Dinitrobenzene [cytoplasm] + Bicarbonate [cytoplasm] + 0.567566 prot_Q99K89 [cytoplasm] -> Sulfotaurolithocholate [cytoplasm] + 1-(S-Glutathionyl)-2,4-Dinitrobenzene [extracellular] + Bicarbonate [extracellular]. Resistance-Nodulation-Cell Division (RND) TCDB:2.A.60.1.14, encoded by Slco1a5.
- Sulfotaurolithocholate [extracellular] + S-Glutathionyl-Ethacrynic-Acid [cytoplasm] + Bicarbonate [cytoplasm] + 2521.46 prot_Q99K89 [cytoplasm] -> Sulfotaurolithocholate [cytoplasm] + S-Glutathionyl-Ethacrynic-Acid [extracellular] + Bicarbonate [extracellular]. Resistance-Nodulation-Cell Division (RND) TCDB:2.A.60.1.14, encoded by Slco1a5.
- Glutathionyl-Leuc4 [cytoplasm] + Bilirubin [extracellular] + Bicarbonate [cytoplasm] + 2.36555 prot_Q99K89 [cytoplasm] -> Glutathionyl-Leuc4 [extracellular] + Bilirubin [cytoplasm] + Bicarbonate [extracellular]. Resistance-Nodulation-Cell Division (RND) TCDB:2.A.60.1.14, encoded by Slco1a5.
- 1-(S-Glutathionyl)-2,4-Dinitrobenzene [cytoplasm] + Bilirubin [extracellular] + Bicarbonate [cytoplasm] + 0.567566 prot_Q99K89 [cytoplasm] -> 1-(S-Glutathionyl)-2,4-Dinitrobenzene [extracellular] + Bilirubin [cytoplasm] + Bicarbonate [extracellular]. Resistance-Nodulation-Cell Division (RND) TCDB:2.A.60.1.14, encoded by Slco1a5.
- S-Glutathionyl-Ethacrynic-Acid [cytoplasm] + Bilirubin [extracellular] + Bicarbonate [cytoplasm] + 2.36555 prot_Q99K89 [cytoplasm] -> S-Glutathionyl-Ethacrynic-Acid [extracellular] + Bilirubin [cytoplasm] + Bicarbonate [extracellular]. Resistance-Nodulation-Cell Division (RND) TCDB:2.A.60.1.14, encoded by Slco1a5.
- Glutathionyl-Leuc4 [cytoplasm] + Bicarbonate [cytoplasm] + 1155.67 prot_Q99K89 [cytoplasm] + L-Thyroxine [extracellular] -> Glutathionyl-Leuc4 [extracellular] + Bicarbonate [extracellular] + L-Thyroxine [cytoplasm]. Resistance-Nodulation-Cell Division (RND) TCDB:2.A.60.1.14, encoded by Slco1a5.
- 35.6046 prot_O70324 [cytoplasm] + L-Thyroxine [cytoplasm] -> L-Thyroxine [extracellular]. T4 transport via facilitated diffusion (reversible), encoded by Slc16a2.
- 35.6046 prot_O70324 [cytoplasm] + L-Thyroxine [extracellular] -> L-Thyroxine [cytoplasm]. T4 transport via facilitated diffusion, encoded by Slc16a2.
- 1-(S-Glutathionyl)-2,4-Dinitrobenzene [cytoplasm] + Bicarbonate [cytoplasm] + 0.567566 prot_Q99K89 [cytoplasm] + L-Thyroxine [extracellular] -> 1-(S-Glutathionyl)-2,4-Dinitrobenzene [extracellular] + Bicarbonate [extracellular] + L-Thyroxine [cytoplasm]. Resistance-Nodulation-Cell Division (RND) TCDB:2.A.60.1.14, encoded by Slco1a5.
- S-Glutathionyl-Ethacrynic-Acid [cytoplasm] + Bicarbonate [cytoplasm] + 1155.67 prot_Q99K89 [cytoplasm] + L-Thyroxine [extracellular] -> S-Glutathionyl-Ethacrynic-Acid [extracellular] + Bicarbonate [extracellular] + L-Thyroxine [cytoplasm]. Resistance-Nodulation-Cell Division (RND) TCDB:2.A.60.1.14, encoded by Slco1a5.
- Glutathionyl-Leuc4 [cytoplasm] + Bicarbonate [cytoplasm] + 956.418 prot_Q99K89 [cytoplasm] + 3,3,5-Triiodo-L-Thyronine [extracellular] -> Glutathionyl-Leuc4 [extracellular] + Bicarbonate [extracellular] + 3,3,5-Triiodo-L-Thyronine [cytoplasm]. Resistance-Nodulation-Cell Division (RND) TCDB:2.A.60.1.14, encoded by Slco1a5.
- 35.7649 prot_O70324 [cytoplasm] + 3,3,5-Triiodo-L-Thyronine [cytoplasm] -> 3,3,5-Triiodo-L-Thyronine [extracellular]. T3 transport via facilitated diffusion (reversible), encoded by Slc16a2.
- 35.7649 prot_O70324 [cytoplasm] + 3,3,5-Triiodo-L-Thyronine [extracellular] -> 3,3,5-Triiodo-L-Thyronine [cytoplasm]. T3 transport via facilitated diffusion, encoded by Slc16a2.
- 1-(S-Glutathionyl)-2,4-Dinitrobenzene [cytoplasm] + Bicarbonate [cytoplasm] + 0.567566 prot_Q99K89 [cytoplasm] + 3,3,5-Triiodo-L-Thyronine [extracellular] -> 1-(S-Glutathionyl)-2,4-Dinitrobenzene [extracellular] + Bicarbonate [extracellular] + 3,3,5-Triiodo-L-Thyronine [cytoplasm]. Resistance-Nodulation-Cell Division (RND) TCDB:2.A.60.1.14, encoded by Slco1a5.
- S-Glutathionyl-Ethacrynic-Acid [cytoplasm] + Bicarbonate [cytoplasm] + 956.418 prot_Q99K89 [cytoplasm] + 3,3,5-Triiodo-L-Thyronine [extracellular] -> S-Glutathionyl-Ethacrynic-Acid [extracellular] + Bicarbonate [extracellular] + 3,3,5-Triiodo-L-Thyronine [cytoplasm]. Resistance-Nodulation-Cell Division (RND) TCDB:2.A.60.1.14, encoded by Slco1a5.
- Glutathionyl-Leuc4 [cytoplasm] + Bicarbonate [cytoplasm] + Prostaglandin E2 [extracellular] + 478.209 prot_Q99K89 [cytoplasm] -> Glutathionyl-Leuc4 [extracellular] + Bicarbonate [extracellular] + Prostaglandin E2 [cytoplasm]. Resistance-Nodulation-Cell Division (RND) TCDB:2.A.60.1.14, encoded by Slco1a5.
- Prostaglandin E2 [cytoplasm] + 7.55223 prot_O70577 [cytoplasm] -> Prostaglandin E2 [extracellular]. Prostaglandin uniport (reversible), encoded by Slc22a2.
- Prostaglandin E2 [extracellular] + 7.55223 prot_O70577 [cytoplasm] -> Prostaglandin E2 [cytoplasm]. Prostaglandin uniport, encoded by Slc22a2.
- Prostaglandin E2 [cytoplasm] + 26.4051 prot_A0A3B2WB35 [cytoplasm] -> Prostaglandin E2 [extracellular]. Prostaglandin uniport (reversible), encoded by Slc22a1.
- Prostaglandin E2 [extracellular] + 26.4051 prot_A0A3B2WB35 [cytoplasm] -> Prostaglandin E2 [cytoplasm]. Prostaglandin uniport, encoded by Slc22a1.
- Adenosine Triphosphate [cytoplasm] + Water [cytoplasm] + Prostaglandin E2 [cytoplasm] + 119.152 prot_E9Q236 [cytoplasm] -> Adenosine Diphosphate [cytoplasm] + Proton [cytoplasm] + Orthophosphate [cytoplasm] + Prostaglandin E2 [extracellular]. Prostaglandine E2 transport (ATP-dependent), encoded by Abcc4.
- 1-(S-Glutathionyl)-2,4-Dinitrobenzene [cytoplasm] + Bicarbonate [cytoplasm] + Prostaglandin E2 [extracellular] + 0.567566 prot_Q99K89 [cytoplasm] -> 1-(S-Glutathionyl)-2,4-Dinitrobenzene [extracellular] + Bicarbonate [extracellular] + Prostaglandin E2 [cytoplasm]. Resistance-Nodulation-Cell Division (RND) TCDB:2.A.60.1.14, encoded by Slco1a5.
- S-Glutathionyl-Ethacrynic-Acid [cytoplasm] + Bicarbonate [cytoplasm] + Prostaglandin E2 [extracellular] + 478.209 prot_Q99K89 [cytoplasm] -> S-Glutathionyl-Ethacrynic-Acid [extracellular] + Bicarbonate [extracellular] + Prostaglandin E2 [cytoplasm]. Resistance-Nodulation-Cell Division (RND) TCDB:2.A.60.1.14, encoded by Slco1a5.
- S-Glutathionyl-Ethacrynic-Acid [cytoplasm] + Arachidonate [extracellular] + Bicarbonate [cytoplasm] + 0.0187648 prot_Q8BZU3 [cytoplasm] -> S-Glutathionyl-Ethacrynic-Acid [extracellular] + Arachidonate [cytoplasm] + Bicarbonate [extracellular]. Resistance-Nodulation-Cell Division (RND) TCDB:2.A.60.1.5, encoded by Slco2b1.
- Glutathionyl-Leuc4 [cytoplasm] + Bicarbonate [cytoplasm] + Leukotriene C4 [extracellular] + 0.0119495 prot_Q8BZU3 [cytoplasm] -> Glutathionyl-Leuc4 [extracellular] + Bicarbonate [extracellular] + Leukotriene C4 [cytoplasm]. Resistance-Nodulation-Cell Division (RND) TCDB:2.A.60.1.5, encoded by Slco2b1.
- Leukotriene C4 [cytoplasm] + 1.08301 prot_Q76M72 [cytoplasm] -> Leukotriene C4 [extracellular]. Organic anion transporter 5 Utilized transport (reversible), encoded by Slc22a27.
- Adenosine Triphosphate [cytoplasm] + Water [cytoplasm] + Leukotriene C4 [extracellular] + 13.6122 prot_Q8K440 [cytoplasm] -> Adenosine Diphosphate [cytoplasm] + Proton [cytoplasm] + Leukotriene C4 [cytoplasm] + Orthophosphate [cytoplasm]. Leukotriene Transport by ABCa8, encoded by Abca8b.
- Leukotriene C4 [cytoplasm] + 2.08634 prot_Q8VCA0 [cytoplasm] -> Leukotriene C4 [extracellular]. Organic anion transporter 5 Utilized transport (reversible), encoded by Slc22a19.
- 1-(S-Glutathionyl)-2,4-Dinitrobenzene [cytoplasm] + Bicarbonate [cytoplasm] + Leukotriene C4 [extracellular] + 0.0090418 prot_Q8BZU3 [cytoplasm] -> 1-(S-Glutathionyl)-2,4-Dinitrobenzene [extracellular] + Bicarbonate [extracellular] + Leukotriene C4 [cytoplasm]. Resistance-Nodulation-Cell Division (RND) TCDB:2.A.60.1.5, encoded by Slco2b1.
- Leukotriene C4 [cytoplasm] + 4.39068 prot_Q8VDE6 [cytoplasm] -> Leukotriene C4 [extracellular]. Organic anion transporter 5 Utilized transport (reversible), encoded by Slc22a26.
- S-Glutathionyl-Ethacrynic-Acid [cytoplasm] + Bicarbonate [cytoplasm] + Leukotriene C4 [extracellular] + 0.0119495 prot_Q8BZU3 [cytoplasm] -> S-Glutathionyl-Ethacrynic-Acid [extracellular] + Bicarbonate [extracellular] + Leukotriene C4 [cytoplasm]. Resistance-Nodulation-Cell Division (RND) TCDB:2.A.60.1.5, encoded by Slco2b1.
- Leukotriene C4 [cytoplasm] + 0.458601 prot_A0JNU1 [cytoplasm] -> Leukotriene C4 [extracellular]. Organic anion transporter 5 Utilized transport (reversible), encoded by Slc22a29.
- Leukotriene C4 [extracellular] + 1.08301 prot_Q76M72 [cytoplasm] -> Leukotriene C4 [cytoplasm]. Organic anion transporter 5 Utilized transport, encoded by Slc22a27.
- Leukotriene C4 [cytoplasm] + 0.871631 prot_Q810T7 [cytoplasm] -> Leukotriene C4 [extracellular]. Organic anion transporter 5 Utilized transport (reversible), encoded by Slc22a30.
- Leukotriene C4 [extracellular] + 2.08634 prot_Q8VCA0 [cytoplasm] -> Leukotriene C4 [cytoplasm]. Organic anion transporter 5 Utilized transport, encoded by Slc22a19.
- Leukotriene C4 [cytoplasm] + 0.388473 prot_Q8BWE8 [cytoplasm] -> Leukotriene C4 [extracellular]. Organic anion transporter 5 Utilized transport (reversible), encoded by Slc22a28.
- Leukotriene C4 [extracellular] + 4.39068 prot_Q8VDE6 [cytoplasm] -> Leukotriene C4 [cytoplasm]. Organic anion transporter 5 Utilized transport, encoded by Slc22a26.
- Leukotriene C4 [extracellular] + 0.458601 prot_A0JNU1 [cytoplasm] -> Leukotriene C4 [cytoplasm]. Organic anion transporter 5 Utilized transport, encoded by Slc22a29.
- Leukotriene C4 [extracellular] + 0.871631 prot_Q810T7 [cytoplasm] -> Leukotriene C4 [cytoplasm]. Organic anion transporter 5 Utilized transport, encoded by Slc22a30.
- Leukotriene C4 [extracellular] + 0.388473 prot_Q8BWE8 [cytoplasm] -> Leukotriene C4 [cytoplasm]. Organic anion transporter 5 Utilized transport, encoded by Slc22a28.
- Glutathionyl-Leuc4 [cytoplasm] + Bicarbonate [cytoplasm] + Leukotriene D4 [extracellular] + 0.0101633 prot_Q8BZU3 [cytoplasm] -> Glutathionyl-Leuc4 [extracellular] + Bicarbonate [extracellular] + Leukotriene D4 [cytoplasm]. Resistance-Nodulation-Cell Division (RND) TCDB:2.A.60.1.5, encoded by Slco2b1.
- Leukotriene D4 [cytoplasm] -> Leukotriene D4 [extracellular]. Leukotriene D4 transport (reversible), no gene assigned.
- Leukotriene D4 [extracellular] -> Leukotriene D4 [cytoplasm]. Leukotriene D4 transport, no gene assigned.
- 1-(S-Glutathionyl)-2,4-Dinitrobenzene [cytoplasm] + Bicarbonate [cytoplasm] + Leukotriene D4 [extracellular] + 0.0090418 prot_Q8BZU3 [cytoplasm] -> 1-(S-Glutathionyl)-2,4-Dinitrobenzene [extracellular] + Bicarbonate [extracellular] + Leukotriene D4 [cytoplasm]. Resistance-Nodulation-Cell Division (RND) TCDB:2.A.60.1.5, encoded by Slco2b1.
- S-Glutathionyl-Ethacrynic-Acid [cytoplasm] + Bicarbonate [cytoplasm] + Leukotriene D4 [extracellular] + 0.0101633 prot_Q8BZU3 [cytoplasm] -> S-Glutathionyl-Ethacrynic-Acid [extracellular] + Bicarbonate [extracellular] + Leukotriene D4 [cytoplasm]. Resistance-Nodulation-Cell Division (RND) TCDB:2.A.60.1.5, encoded by Slco2b1.
- Leukotriene A4 [cytoplasm] + 0.796366 prot_Q76M72 [cytoplasm] -> Leukotriene A4 [extracellular]. Leukotriene A4 transmembrane (homo sapiens) transport (reversible), encoded by Slc22a27.
- Leukotriene A4 [extracellular] + 0.796366 prot_Q76M72 [cytoplasm] -> Leukotriene A4 [cytoplasm]. Leukotriene A4 transmembrane (homo sapiens) transport, encoded by Slc22a27.
- Leukotriene A4 [cytoplasm] + 1.81509 prot_Q8VCA0 [cytoplasm] -> Leukotriene A4 [extracellular]. Leukotriene A4 transmembrane (homo sapiens) transport (reversible), encoded by Slc22a19.
- Leukotriene A4 [extracellular] + 1.81509 prot_Q8VCA0 [cytoplasm] -> Leukotriene A4 [cytoplasm]. Leukotriene A4 transmembrane (homo sapiens) transport, encoded by Slc22a19.
- Leukotriene A4 [cytoplasm] + 5.90572 prot_Q8VDE6 [cytoplasm] -> Leukotriene A4 [extracellular]. Leukotriene A4 transmembrane (homo sapiens) transport (reversible), encoded by Slc22a26.
- Leukotriene A4 [extracellular] + 5.90572 prot_Q8VDE6 [cytoplasm] -> Leukotriene A4 [cytoplasm]. Leukotriene A4 transmembrane (homo sapiens) transport, encoded by Slc22a26.
- Leukotriene A4 [cytoplasm] + 0.327462 prot_A0JNU1 [cytoplasm] -> Leukotriene A4 [extracellular]. Leukotriene A4 transmembrane (homo sapiens) transport (reversible), encoded by Slc22a29.
- Leukotriene A4 [extracellular] + 0.327462 prot_A0JNU1 [cytoplasm] -> Leukotriene A4 [cytoplasm]. Leukotriene A4 transmembrane (homo sapiens) transport, encoded by Slc22a29.
- Leukotriene A4 [cytoplasm] + 0.640935 prot_Q810T7 [cytoplasm] -> Leukotriene A4 [extracellular]. Leukotriene A4 transmembrane (homo sapiens) transport (reversible), encoded by Slc22a30.
- Leukotriene A4 [extracellular] + 0.640935 prot_Q810T7 [cytoplasm] -> Leukotriene A4 [cytoplasm]. Leukotriene A4 transmembrane (homo sapiens) transport, encoded by Slc22a30.
- Leukotriene A4 [cytoplasm] + 0.279184 prot_Q8BWE8 [cytoplasm] -> Leukotriene A4 [extracellular]. Leukotriene A4 transmembrane (homo sapiens) transport (reversible), encoded by Slc22a28.